# Cardiolipin Biosynthesis CL(a-13:0/i-19:0/i-19:0/a-15:0) (SMP0047748, PW048654)

Organism: Homo sapiens
Category: Disease

## Description
Cardiolipin (CL) is an important component of the inner mitochondrial membrane where it constitutes about 20% of the total lipid composition. It is essential for the optimal function of numerous enzymes that are involved in mitochondrial energy metabolism. (Wikipedia) Cardiolipin biosynthesis occurs mainly in the mitochondria, but there also exists an alternative synthesis route for CDP-diacylglycerol that takes place in the endoplasmic reticulum. This second route may supplement this pathway. All membrane-localized enzymes are coloured dark green in the image. First, dihydroxyacetone phosphate (or glycerone phosphate) from glycolysis is used by the cytosolic enzyme glycerol-3-phosphate dehydrogenase [NAD(+)] to synthesize sn-glycerol 3-phosphate. Second, the mitochondrial outer membrane enzyme glycerol-3-phosphate acyltransferase esterifies an acyl-group to the sn-1 position of sn-glycerol 3-phosphate to form 1-acyl-sn-glycerol 3-phosphate (lysophosphatidic acid or LPA). Third, the enzyme 1-acyl-sn-glycerol-3-phosphate acyltransferase converts LPA into phosphatidic acid (PA or 1,2-diacyl-sn-glycerol 3-phosphate) by esterifying an acyl-group to the sn-2 position of the glycerol backbone. PA is then transferred to the inner mitochondrial membrane to continue cardiolipin synthesis. Fourth, magnesium-dependent phosphatidate cytidylyltransferase catalyzes the conversion of PA into CDP-diacylglycerol. Fifth, CDP-diacylglycerol--glycerol-3-phosphate 3-phosphatidyltransferase synthesizes phosphatidylglycerophosphate (PGP). Sixth, phosphatidylglycerophosphatase and protein-tyrosine phosphatase dephosphorylates PGP to form phosphatidylglycerol (PG). Last, cardiolipin synthase catalyzes the synthesis of cardiolipin by transferring a phosphatidyl group from a second CDP-diacylglycerol to PG. It requires a divalent metal cation cofactor. Newly synthesized cardiolipins undergo remodeling, a process carried out by the enzyme tafazzin. A mutated tafazzin gene disrupts this post-synthetic remodeling and causes Barth syndrome (BTHS), an X-linked human disease (PMID: 16973164). BTHS patients seem to lack acyl specificity and consequently, many potential cardiolipin species can exist (PMID: 16226238).

## Proteins
Phosphatidate cytidylyltransferase 2 (CDS2, O95674); Cardiolipin synthase (CRLS1, Q9UJA2); CDP-diacylglycerol--glycerol-3-phosphate 3-phosphatidyltransferase, mitochondrial (PGS1, Q32NB8); Glycerol-3-phosphate acyltransferase 1, mitochondrial (GPAM, Q9HCL2); Glycerol-3-phosphate dehydrogenase [NAD(+)], cytoplasmic (GPD1, P21695); Phosphatidylglycerophosphatase and protein-tyrosine phosphatase 1 (PTPMT1, Q8WUK0); 1-acyl-sn-glycerol-3-phosphate acyltransferase epsilon (AGPAT5, Q9NUQ2)

## Metabolites
Anteisotridecanoyl-CoA; CDP-DG(a-13:0/i-19:0); CDP-DG(i-19:0/a-15:0); CL(a-13:0/i-19:0/i-19:0/a-15:0); Coenzyme A; Cytidine monophosphate; Cytidine triphosphate; Dihydroxyacetone phosphate; Glycerol 3-phosphate; Hydrogen Ion; Isononadecanoyl-CoA; LPA(a-13:0/0:0); NAD; NADH; PA(a-13:0/i-19:0); PG(a-13:0/i-19:0); PGP(a-13:0/i-19:0); Phosphate; Pyrophosphate; Water

## Steps
1. NADH + Dihydroxyacetone phosphate + Hydrogen Ion => NAD + Glycerol 3-phosphate; enzyme: Glycerol-3-phosphate dehydrogenase [NAD(+)], cytoplasmic (GPD1)
2. Anteisotridecanoyl-CoA + Glycerol 3-phosphate => Coenzyme A + LPA(a-13:0/0:0); enzyme: Glycerol-3-phosphate acyltransferase 1, mitochondrial (GPAM)
3. LPA(a-13:0/0:0) + Isononadecanoyl-CoA => Coenzyme A + PA(a-13:0/i-19:0); enzyme: 1-acyl-sn-glycerol-3-phosphate acyltransferase epsilon (AGPAT5)
4. Cytidine triphosphate + PA(a-13:0/i-19:0) => CDP-DG(a-13:0/i-19:0) + Pyrophosphate; enzyme: Phosphatidate cytidylyltransferase 2 (CDS2); EC 2.7.7.41
5. CDP-DG(a-13:0/i-19:0) + Glycerol 3-phosphate => Cytidine monophosphate + PGP(a-13:0/i-19:0); enzyme: CDP-diacylglycerol--glycerol-3-phosphate 3-phosphatidyltransferase, mitochondrial (PGS1); EC 2.7.8.5
6. Water + PGP(a-13:0/i-19:0) => PG(a-13:0/i-19:0) + Phosphate; enzyme: Phosphatidylglycerophosphatase and protein-tyrosine phosphatase 1 (PTPMT1)
7. PG(a-13:0/i-19:0) + CDP-DG(i-19:0/a-15:0) => Cytidine monophosphate + CL(a-13:0/i-19:0/i-19:0/a-15:0); enzyme: Cardiolipin synthase (CRLS1)

## Linked pathways
Glycolysis via Dihydroxyacetone phosphate

## References
PMID 16678169, PMID 21173190, PMID 22409430, PMID 18238778, PMID 16460752, PMID 24549054, PMID 7772607, PMID 14702039, PMID 17974005